Glycine, serine and threonine metabolism in an organism or community that the file does not name
Subsystem of TBepi4208 (celawson87/reverseEcology), a genome-scale metabolic model of an organism or community that the file does not name. It holds 13 reactions and 15 genes.
The model file names no subsystems; reactions are grouped by the subsystem or pathway that their identifiers have in BiGG, VMH, KEGG or MetaCyc, so a group may be only a fragment of its pathway.

1. L-Homoserine:NADP+ oxidoreductase (rxn01302_c), EC 1.1.1.3
   NADP + L-Homoserine ⇌ NADPH + H+ + L-Aspartate4-semialdehyde  (cytosol)
   Genes: TBepi4208_CDS_304

2. L-Homoserine:NAD+ oxidoreductase (rxn01301_c), EC 1.1.1.3
   NAD + L-Homoserine ⇌ NADH + H+ + L-Aspartate4-semialdehyde  (cytosol)
   Genes: TBepi4208_CDS_304

3. 3-Phospho-D-glycerate:NAD+ 2-oxidoreductase (rxn01101_c), EC 1.1.1.95
   NAD + 3-Phosphoglycerate ⇌ NADH + H+ + 3-Phosphonooxypyruvate  (cytosol)
   Genes: TBepi4208_CDS_823 or TBepi4208_CDS_332

4. ATP:L-homoserine O-phosphotransferase (rxn01300_c), EC 2.7.1.39
   ATP + L-Homoserine ⇌ ADP + O-Phospho-L-homoserine  (cytosol)
   Genes: TBepi4208_CDS_302

5. O-Phospho-L-homoserine phospho-lyase (adding water) (rxn01069_c), EC 4.2.3.1, 4.2.99.2
   H2O + O-Phospho-L-homoserine → Phosphate + H+ + L-Threonine  (cytosol)
   Genes: TBepi4208_CDS_303

6. L-Threonine acetaldehyde-lyase (rxn00541_c), EC 4.1.2.5
   L-Threonine ⇌ Glycine + Acetaldehyde  (cytosol)
   Genes: TBepi4208_CDS_123

7. glycine:lipoylprotein oxidoreductase (decarboxylating and (rxn06377_c), EC 1.4.4.2
   Glycine + H+ + Lipoylprotein → CO2 + S-Aminomethyldihydrolipoylprotein  (cytosol)
   Genes: TBepi4208_CDS_921

8. S-aminomethyldihydrolipoylprotein:(6S)-tetrahydrofolate (rxn06600_c), EC 2.1.2.10
   Tetrahydrofolate + S-Aminomethyldihydrolipoylprotein → NH3 + 5-10-Methylenetetrahydrofolate + Dihydrolipolprotein  (cytosol)
   Genes: TBepi4208_CDS_916 and TBepi4208_CDS_543

9. dihydrolipoylprotein:NAD+ oxidoreductase (rxn06493_c), EC 1.8.1.4
   NAD + Dihydrolipolprotein ⇌ NADH + H+ + Lipoylprotein  (cytosol)
   Genes: (TBepi4208_CDS_916 and unknown genes or (TBepi4208_CDS_916 and TBepi4208_CDS_921)

10. ATP:L-aspartate 4-phosphotransferase (rxn00337_c), EC 2.7.2.4
   ATP + L-Aspartate + H+ ⇌ ADP + 4-Phospho-L-aspartate  (cytosol)
   Genes: TBepi4208_CDS_525

11. L-Aspartate-4-semialdehyde:NADP+ oxidoreductase (phosphorylating) (rxn01643_c), EC 1.2.1.11
   NADPH + 4-Phospho-L-aspartate → NADP + Phosphate + L-Aspartate4-semialdehyde  (cytosol)
   Genes: TBepi4208_CDS_526

12. L-O-Phosphoserine phosphohydrolase (rxn00420_c), EC 3.1.3.3
   H2O + phosphoserine → Phosphate + L-Serine + H+  (cytosol)
   Genes: TBepi4208_CDS_602 or TBepi4208_CDS_65

13. L-Serine hydro-lyase (adding indoleglycerol-phosphate) (rxn01964_c), EC 4.2.1.20
   L-Serine + Indoleglycerol phosphate → H2O + L-Tryptophan + Glyceraldehyde3-phosphate  (cytosol)
   Genes: TBepi4208_CDS_130 and TBepi4208_CDS_516

Genes: TBepi4208_CDS_123, TBepi4208_CDS_304, TBepi4208_CDS_823, TBepi4208_CDS_332, TBepi4208_CDS_921, TBepi4208_CDS_303, TBepi4208_CDS_130, TBepi4208_CDS_516, TBepi4208_CDS_302, TBepi4208_CDS_525, TBepi4208_CDS_916, TBepi4208_CDS_543, TBepi4208_CDS_526, TBepi4208_CDS_602, TBepi4208_CDS_65